One subsystem of AGORA2 Escherichia coli KTE169, a genome-scale metabolic model of Escherichia coli KTE169, version 2.01: 8 reactions and 18 genes.

1. Aminobutyraldehyde Dehydrogenase, EC 1.2.1.-, 1.2.1.19, 1.2.1.3
   4-Aminobutanal + H2O + NAD+ => 4-Aminobutanoate + 2 H+ + NADH  (cytosol)
   Genes: (WP_000153502.1 or WP_000115980.1 or WP_001075697.1 or WP_000183974.1) or A31M_RS13320 or (WP_001289178.1 or WP_000799949.1 or A31M_RS02795) or A31M_RS13430

2. 4-Aminobutyraldehyde:nad[c]+ oxidoreductase, EC 1.2.1.3
   4-Aminobutanal + H2O + NADP+ <=> 4-Aminobutanoate + 2 H+ + NADPH  (cytosol)
   Genes: WP_000115980.1 or WP_001075697.1 or WP_000153502.1 or WP_000183974.1

3. Aspartate 1-Decarboxylase, EC 4.1.1.11, 4.1.1.15
   L-aspartate + H+ => beta-alanine + CO2  (cytosol)
   Genes: 1182736.3.187.peg

4. beta-Alanyl-N(pai)-methyl-L-histidine hydrolase
   Anserine + H2O <=> 3-Methylhistidine + beta-alanine  (cytosol)
   Genes: WP_000444545.1

5. N-(D-1-carboxyethyl)-beta-alanine:NAD+ oxidoreductase(beta-alanine-forming)
   beta-Alanopine + H2O + NAD+ <=> beta-alanine + H+ + NADH + Pyruvate  (cytosol)
   Genes: A31M_RS23625 or WP_000624375.1

6. N-Acetyl-beta-alanine amidohydrolase
   H2O + N-Acetyl-beta-alanine <=> Acetate + beta-alanine  (cytosol)
   Genes: A31M_RS17375 or WP_000271158.1 or WP_001350451.1

7. beta-Alanyl-CoA cmmonia-lyase
   beta-Alanyl-CoA <=> H+ + Ammonium + acryloyl-CoA(4-)  (cytosol)
   Genes: WP_001230079.1 or A31M_RS00060

8. Beta-Aminopropion Aldehyde:NAD+ Oxidoreductase
   beta-Aminopropion aldehyde + H2O + NAD+ => beta-alanine + 2 H+ + NADH  (cytosol)
   Genes: (WP_000153502.1 or WP_000115980.1 or WP_001075697.1 or WP_000183974.1) or A31M_RS13430

Genes: WP_000153502.1, WP_000115980.1, WP_001075697.1, WP_000183974.1, A31M_RS13320, WP_001289178.1, WP_000799949.1, A31M_RS02795, A31M_RS13430, 1182736.3.187.peg, WP_001230079.1, A31M_RS00060, WP_000444545.1, A31M_RS23625, WP_000624375.1, A31M_RS17375, WP_000271158.1, WP_001350451.1

Subsystem: Beta-alanine metabolism